A KEGG organism pathway
Organism: Pectobacterium parmentieri SCC3193 (Prokaryotes > Bacteria > Enterobacteria > Pectobacterium) (part 3 of 3)
Projected from a reference pathway through KEGG orthologs, so not all of it need apply to this organism.

Further reactions
* Phosphatidylcholine <=> (9Z,12Z,15Z)-Octadecatrienoic acid. Phosphatidylcholine + H2O <=> 2-Acyl-sn-glycero-3-phosphocholine + (9Z,12Z,15Z)-Octadecatrienoic acid (R07860, EC 3.1.1.32). Catalysed by phospholipase A1/A2: W5S_4312.
* ADP <=> ATP. ATP + NDP <=> ADP + Nucleoside triphosphate (R00331, EC 2.7.4.6). Catalysed by nucleoside-diphosphate kinase: W5S_1164.
* L-Glutamate 5-semialdehyde <=> L-Glutamyl 5-phosphate. L-Glutamate 5-semialdehyde + Orthophosphate + NADP+ <=> L-Glutamyl 5-phosphate + NADPH + H+ (R03313, EC 1.2.1.41). Catalysed by glutamate-5-semialdehyde dehydrogenase: W5S_3568.
* N-Acetyl-L-glutamate 5-semialdehyde <=> N-Acetyl-L-glutamate 5-phosphate. N-Acetyl-L-glutamate 5-semialdehyde + Orthophosphate + NADP+ <=> N-Acetyl-L-glutamate 5-phosphate + NADPH + H+ (R03443, EC 1.2.1.38). Catalysed by N-acetyl-gamma-glutamyl-phosphate reductase: W5S_4420.
* L-Ornithine <=> Putrescine. L-Ornithine <=> Putrescine + CO2 (R00670, EC 4.1.1.17). Catalysed by ornithine decarboxylase: W5S_3420.
* sn-Glycerol 3-phosphate <=> Glycerone phosphate. sn-Glycerol 3-phosphate + NAD+ <=> Glycerone phosphate + NADH + H+ (R00842, EC 1.1.1.94). Catalysed by glycerol-3-phosphate dehydrogenase (NAD(P)+): W5S_4513.
* sn-Glycerol 3-phosphate <=> Glycerone phosphate. sn-Glycerol 3-phosphate + NADP+ <=> Glycerone phosphate + NADPH + H+ (R00844, EC 1.1.1.94). Catalysed by glycerol-3-phosphate dehydrogenase (NAD(P)+): W5S_4513.
* sn-Glycerol 3-phosphate <=> Glycerone phosphate. sn-Glycerol 3-phosphate + FAD <=> Glycerone phosphate + FADH2 (R00848, EC 1.1.5.3). Catalysed by glycerol-3-phosphate dehydrogenase: W5S_4288, W5S_4305; glycerol-3-phosphate dehydrogenase subunit B: W5S_4304; glycerol-3-phosphate dehydrogenase subunit C: W5S_4303.
* sn-Glycerol 3-phosphate <=> 1-Acyl-sn-glycerol 3-phosphate. sn-Glycerol 3-phosphate + Acyl-CoA <=> 1-Acyl-sn-glycerol 3-phosphate + CoA (R00851, EC 2.3.1.15). Catalysed by glycerol-3-phosphate O-acyltransferase: W5S_0629.
* sn-Glycerol 3-phosphate <=> 1-Acyl-sn-glycerol 3-phosphate. Acyl phosphate + sn-Glycerol 3-phosphate <=> 1-Acyl-sn-glycerol 3-phosphate + Orthophosphate (R12241, EC 2.3.1.275). Catalysed by acyl phosphate:glycerol-3-phosphate acyltransferase: W5S_3707.
* D-Ribulose 5-phosphate <=> D-Xylulose 5-phosphate (R01529, EC 5.1.3.1). Catalysed by ribulose-phosphate 3-epimerase: W5S_4214.
* 2-Polyprenyl-6-methoxyphenol <=> 2-Polyprenyl-6-methoxy-1,4-benzoquinone. 2-Polyprenyl-6-methoxyphenol + Oxygen <=> 2-Polyprenyl-6-methoxy-1,4-benzoquinone + H2O (R08773, EC 1.14.13.-). Catalysed by 2-octaprenyl-6-methoxyphenol hydroxylase: W5S_0558.
* 2-Polyprenyl-6-methoxy-1,4-benzoquinone <=> 2-Polyprenyl-3-methyl-6-methoxy-1,4-benzoquinone. 2-Polyprenyl-6-methoxy-1,4-benzoquinone + S-Adenosyl-L-methionine <=> 2-Polyprenyl-3-methyl-6-methoxy-1,4-benzoquinone + S-Adenosyl-L-homocysteine (R08774). Catalysed by demethylmenaquinone methyltransferase / 2-methoxy-6-polyprenyl-1,4-benzoquinol methylase: W5S_4416.
* 2-Polyprenyl-3-methyl-6-methoxy-1,4-benzoquinone <=> 2-Polyprenyl-3-methyl-5-hydroxy-6-methoxy-1,4-benzoquinone. 2-Polyprenyl-3-methyl-6-methoxy-1,4-benzoquinone + Reduced acceptor + Oxygen <=> 2-Polyprenyl-3-methyl-5-hydroxy-6-methoxy-1,4-benzoquinone + Acceptor + H2O (R08775, EC 1.14.13.-). Catalysed by 3-demethoxyubiquinol 3-hydroxylase: W5S_3131.
* D-Fructose 6-phosphate <=> D-Fructose 1,6-bisphosphate. ATP + D-Fructose 6-phosphate <=> ADP + D-Fructose 1,6-bisphosphate (R00756, EC 2.7.1.11). Catalysed by 6-phosphofructokinase 1: W5S_0139, W5S_2193.
* D-Fructose 1,6-bisphosphate <=> Glycerone phosphate + D-Glyceraldehyde 3-phosphate (R01068, EC 4.1.2.13). Catalysed by fructose-bisphosphate aldolase, class II: W5S_0345, W5S_0346, W5S_4043.
* D-Glyceraldehyde 3-phosphate <=> Glycerone phosphate (R01015, EC 5.3.1.1). Catalysed by triosephosphate isomerase (TIM): W5S_0172.
* D-Glyceraldehyde 3-phosphate <=> 3-Phospho-D-glyceroyl phosphate. D-Glyceraldehyde 3-phosphate + Orthophosphate + NAD+ <=> 3-Phospho-D-glyceroyl phosphate + NADH + H+ (R01061, EC 1.2.1.12). Catalysed by glyceraldehyde 3-phosphate dehydrogenase (phosphorylating): W5S_2202.
* D-Glyceraldehyde 3-phosphate + D-Fructose 6-phosphate <=> D-Erythrose 4-phosphate + D-Xylulose 5-phosphate. D-Fructose 6-phosphate + D-Glyceraldehyde 3-phosphate <=> D-Erythrose 4-phosphate + D-Xylulose 5-phosphate (R01067, EC 2.2.1.1). Catalysed by transketolase: W5S_0676, W5S_0873, W5S_2617, W5S_2618, W5S_4046.
* D-Glyceraldehyde 3-phosphate + Sedoheptulose 7-phosphate <=> D-Xylulose 5-phosphate + D-Ribose 5-phosphate. Sedoheptulose 7-phosphate + D-Glyceraldehyde 3-phosphate <=> D-Ribose 5-phosphate + D-Xylulose 5-phosphate (R01641, EC 2.2.1.1). Catalysed by transketolase: W5S_0676, W5S_0873, W5S_2617, W5S_2618, W5S_4046.
* D-Ribose 5-phosphate <=> 5-Phospho-alpha-D-ribose 1-diphosphate. ATP + D-Ribose 5-phosphate <=> AMP + 5-Phospho-alpha-D-ribose 1-diphosphate (R01049, EC 2.7.6.1). Catalysed by ribose-phosphate pyrophosphokinase: W5S_2391.
* D-Ribose 5-phosphate <=> D-Ribulose 5-phosphate (R01056, EC 5.3.1.6). Catalysed by ribose 5-phosphate isomerase A: W5S_4023; ribose 5-phosphate isomerase B: W5S_0875.
* D-Glyceraldehyde 3-phosphate + Sedoheptulose 7-phosphate <=> D-Erythrose 4-phosphate + D-Fructose 6-phosphate. Sedoheptulose 7-phosphate + D-Glyceraldehyde 3-phosphate <=> D-Erythrose 4-phosphate + D-Fructose 6-phosphate (R08575, EC 2.2.1.2). Catalysed by transaldolase: W5S_0874, W5S_4006.
* D-Fructose 6-phosphate <=> D-Fructose 1,6-bisphosphate. D-Fructose 1,6-bisphosphate + H2O <=> D-Fructose 6-phosphate + Orthophosphate (R00762, EC 3.1.3.11). Catalysed by fructose-1,6-bisphosphatase II: W5S_0176; fructose-1,6-bisphosphatase I: W5S_4058.
* 2-Oxoadipate <=> Glutaryl-CoA. 2-Oxoadipate + CoA + NAD+ <=> Glutaryl-CoA + CO2 + NADH + H+ (R01933, EC 1.2.1.-). Catalysed by dihydrolipoyl dehydrogenase: W5S_3892; 2-oxoglutarate dehydrogenase E2 component (dihydrolipoamide succinyltransferase): W5S_3090.
* Indole <=> L-Tryptophan. L-Serine + Indole <=> L-Tryptophan + H2O (R00674, EC 4.2.1.20). Catalysed by tryptophan synthase alpha chain: W5S_2246; tryptophan synthase beta chain: W5S_2247.
* Urea <=> Urea-1-carboxylate. ATP + Urea + HCO3- <=> ADP + Orthophosphate + Urea-1-carboxylate (R00774, EC 6.3.4.6). Catalysed by urea/guanidine carboxylase: W5S_2476, W5S_2659.
* Urea-1-carboxylate <=> CO2. Urea-1-carboxylate + H2O <=> 2 CO2 + 2 Ammonia (R00005, EC 3.5.1.54). Catalysed by allophanate hydrolase: W5S_2477.
* L-Arginine <=> Agmatine. L-Arginine <=> Agmatine + CO2 (R00566, EC 4.1.1.19). Catalysed by arginine decarboxylase: W5S_4049.
* Agmatine <=> N-Carbamoylputrescine. Agmatine + H2O <=> N-Carbamoylputrescine + Ammonia (R01416, EC 3.5.3.12). Catalysed by agmatine deiminase: W5S_0171.
* Prephenate <=> 3-(4-Hydroxyphenyl)pyruvate. Prephenate + NAD+ <=> 3-(4-Hydroxyphenyl)pyruvate + CO2 + NADH + H+ (R01728, EC 1.3.1.12). Catalysed by chorismate mutase / prephenate dehydrogenase: W5S_1030.
* Isocitrate <=> Oxalosuccinate. Isocitrate + NADP+ <=> Oxalosuccinate + NADPH + H+ (R01899, EC 1.1.1.42). Catalysed by isocitrate dehydrogenase: W5S_2102.
* Oxalosuccinate <=> 2-Oxoglutarate. Oxalosuccinate <=> 2-Oxoglutarate + CO2 (R00268, EC 1.1.1.42). Catalysed by isocitrate dehydrogenase: W5S_2102.
* (S)-Malate <=> Oxaloacetate. (S)-Malate + Quinone <=> Oxaloacetate + Hydroquinone (R00361, EC 1.1.5.4). Catalysed by malate dehydrogenase (quinone): W5S_1322.
* (S)-Malate <=> Fumarate. (S)-Malate <=> Fumarate + H2O (R01082, EC 4.2.1.2). Catalysed by fumarate hydratase, class I: W5S_0916; fumarate hydratase, class II: W5S_2285.
* D-Glucose 1-phosphate <=> alpha-D-Glucose 6-phosphate (R00959, EC 5.4.2.2). Catalysed by phosphoglucomutase: W5S_3110.
* alpha-D-Glucose 6-phosphate <=> beta-D-Glucose 6-phosphate (R02739, EC 5.1.3.15, 5.3.1.9). Catalysed by glucose-6-phosphate 1-epimerase: W5S_2201; glucose-6-phosphate isomerase: W5S_4102.
* beta-D-Glucose 6-phosphate <=> D-Glucono-1,5-lactone 6-phosphate. beta-D-Glucose 6-phosphate + NADP+ <=> D-Glucono-1,5-lactone 6-phosphate + NADPH + H+ (R02736, EC 1.1.1.363, 1.1.1.49). Catalysed by glucose-6-phosphate 1-dehydrogenase: W5S_2061.
* D-Glucono-1,5-lactone 6-phosphate <=> 6-Phospho-D-gluconate. D-Glucono-1,5-lactone 6-phosphate + H2O <=> 6-Phospho-D-gluconate (R02035, EC 3.1.1.31). Catalysed by 6-phosphogluconolactonase: W5S_3040, W5S_3617.
* 6-Phospho-D-gluconate <=> D-Ribulose 5-phosphate. 6-Phospho-D-gluconate + NADP+ <=> D-Ribulose 5-phosphate + CO2 + NADPH + H+ (R01528, EC 1.1.1.44). Catalysed by 6-phosphogluconate dehydrogenase: W5S_2999.
* 6-Phospho-D-gluconate <=> D-Ribulose 5-phosphate. 6-Phospho-D-gluconate + NAD+ <=> D-Ribulose 5-phosphate + CO2 + NADH + H+ (R10221, EC 1.1.1.343). Catalysed by 6-phosphogluconate dehydrogenase: W5S_2999.
* beta-D-Glucose 6-phosphate <=> D-Glucono-1,5-lactone 6-phosphate. beta-D-Glucose 6-phosphate + NAD+ <=> D-Glucono-1,5-lactone 6-phosphate + NADH + H+ (R10907, EC 1.1.1.363). Catalysed by glucose-6-phosphate 1-dehydrogenase: W5S_2061.
* alpha-D-Glucose 6-phosphate <=> beta-D-Fructose 6-phosphate (R02740, EC 5.3.1.9). Catalysed by glucose-6-phosphate isomerase: W5S_4102.
* alpha-D-Glucose 6-phosphate <=> D-Fructose 6-phosphate (R13199, EC 5.3.1.9). Catalysed by glucose-6-phosphate isomerase: W5S_4102.
* D-Glucose 1-phosphate <=> D-Glucose 6-phosphate (R08639, EC 5.4.2.2). Catalysed by phosphoglucomutase: W5S_3110.
* D-Glucose 6-phosphate <=> D-Glucose. ATP + D-Glucose <=> ADP + D-Glucose 6-phosphate (R00299, EC 2.7.1.2). Catalysed by glucokinase: W5S_3044.
* D-Glucono-1,5-lactone <=> D-Gluconic acid. D-Glucono-1,5-lactone + H2O <=> D-Gluconic acid (R01519, EC 3.1.1.17). Catalysed by gluconolactonase: W5S_4034.
* D-Gluconic acid <=> 6-Phospho-D-gluconate. ATP + D-Gluconic acid <=> ADP + 6-Phospho-D-gluconate (R01737, EC 2.7.1.12). Catalysed by gluconokinase: W5S_2750.
* D-Glucose 6-phosphate <=> D-Fructose 6-phosphate (R00771, EC 5.3.1.9). Catalysed by glucose-6-phosphate isomerase: W5S_4102.
* 1D-myo-Inositol 3-phosphate <=> myo-Inositol. 1D-myo-Inositol 3-phosphate + H2O <=> myo-Inositol + Orthophosphate (R01187, EC 3.1.3.25). Catalysed by myo-inositol-1(or 4)-monophosphatase: W5S_1151.
* myo-Inositol <=> 2,4,6/3,5-Pentahydroxycyclohexanone. myo-Inositol + NAD+ <=> 2,4,6/3,5-Pentahydroxycyclohexanone + NADH + H+ (R01183, EC 1.1.1.18). Catalysed by myo-inositol 2-dehydrogenase / D-chiro-inositol 1-dehydrogenase: W5S_0941, W5S_2985.
* Starch <=> D-Glucose 1-phosphate. Starch + Orthophosphate <=> Amylose + D-Glucose 1-phosphate (R02111, EC 2.4.1.1). Catalysed by glycogen phosphorylase: W5S_4280, W5S_4290; 4-alpha-glucanotransferase: W5S_4279.
* L-Homoserine <=> O-Succinyl-L-homoserine. Succinyl-CoA + L-Homoserine <=> CoA + O-Succinyl-L-homoserine (R01777, EC 2.3.1.46). Catalysed by homoserine O-acetyltransferase/O-succinyltransferase: W5S_0442; homoserine O-succinyltransferase/O-acetyltransferase: W5S_4115.
* O-Succinyl-L-homoserine <=> Succinate + L-Cystathionine. O-Succinyl-L-homoserine + L-Cysteine <=> L-Cystathionine + Succinate (R03260, EC 2.5.1.48). Catalysed by cystathionine gamma-synthase: W5S_0192.
* Succinate <=> Succinyl-CoA. ATP + Succinate + CoA <=> ADP + Orthophosphate + Succinyl-CoA (R00405, EC 6.2.1.5). Catalysed by succinyl-CoA synthetase alpha subunit: W5S_3088; succinyl-CoA synthetase beta subunit: W5S_3089.
* Succinate <=> Fumarate. Quinone + Succinate <=> Hydroquinone + Fumarate (R02164, EC 1.3.5.1). Catalysed by succinate dehydrogenase flavoprotein subunit: W5S_3093; succinate dehydrogenase iron-sulfur subunit: W5S_3092; succinate dehydrogenase cytochrome b subunit: W5S_3095; succinate dehydrogenase membrane anchor subunit: W5S_3094; succinate dehydrogenase flavoprotein subunit: W5S_4092; succinate dehydrogenase iron-sulfur subunit: W5S_4093; succinate dehydrogenase subunit C: W5S_4094; succinate dehydrogenase subunit D: W5S_4095.
* L-Threonine <=> 2-Oxobutanoate. L-Threonine <=> 2-Oxobutanoate + Ammonia (R00996, EC 4.3.1.19). Catalysed by threonine dehydratase: W5S_1756, W5S_4380.
* Fe-coproporphyrin III <=> Coproporphyrin III. Fe-coproporphyrin III + 2 H+ <=> Coproporphyrin III + Fe2+ (R11329, EC 4.99.1.9). Catalysed by protoporphyrin/coproporphyrin ferrochelatase: W5S_3227.
* Aminofructose 6-phosphate <=> Iminoerythrose 4-phosphate. Aminofructose 6-phosphate + D-Ribose 5-phosphate <=> Iminoerythrose 4-phosphate + Sedoheptulose 7-phosphate (R06590, EC 2.2.1.1). Catalysed by transketolase: W5S_0676, W5S_0873, W5S_2617, W5S_2618, W5S_4046.
* AMP <=> ADP. ATP + AMP <=> 2 ADP (R00127, EC 2.7.4.3). Catalysed by adenylate kinase: W5S_3228.
* IMP <=> 1-(5'-Phosphoribosyl)-5-formamido-4-imidazolecarboxamide. IMP + H2O <=> 1-(5'-Phosphoribosyl)-5-formamido-4-imidazolecarboxamide (R01127, EC 3.5.4.10). Catalysed by phosphoribosylaminoimidazolecarboxamide formyltransferase / IMP cyclohydrolase: W5S_0240.
* IMP <=> Xanthosine 5'-phosphate. IMP + NAD+ + H2O <=> Xanthosine 5'-phosphate + NADH + H+ (R01130, EC 1.1.1.205). Catalysed by IMP dehydrogenase: W5S_1178.
* Xanthosine 5'-phosphate <=> Xanthine. Xanthosine 5'-phosphate + Diphosphate <=> Xanthine + 5-Phospho-alpha-D-ribose 1-diphosphate (R02142, EC 2.4.2.22, 2.4.2.8). Catalysed by hypoxanthine phosphoribosyltransferase: W5S_1058; xanthine phosphoribosyltransferase: W5S_3574.
* Xanthosine 5'-phosphate <=> Xanthosine. Xanthosine 5'-phosphate + H2O <=> Xanthosine + Orthophosphate (R02719, EC 3.1.3.5). Catalysed by 5'-nucleotidase / UDP-sugar diphosphatase: W5S_3225.
* Xanthosine <=> Xanthine. Xanthosine + Orthophosphate <=> Xanthine + alpha-D-Ribose 1-phosphate (R02297, EC 2.4.2.1). Catalysed by purine-nucleoside phosphorylase: W5S_0727; purine/pyrimidine-nucleoside phosphorylase: W5S_3308.
* L-Asparagine <=> L-Aspartate. ATP + L-Aspartate + Ammonia <=> AMP + Diphosphate + L-Asparagine (R00483, EC 6.3.1.1). Catalysed by aspartate--ammonia ligase: W5S_4722.
* L-Asparagine <=> L-Aspartate. L-Asparagine + H2O <=> L-Aspartate + Ammonia (R00485, EC 3.5.1.1). Catalysed by L-asparaginase: W5S_2206, W5S_3310; L-asparaginase / beta-aspartyl-peptidase: W5S_4555.
* Sulfate <=> Adenylyl sulfate. ATP + Sulfate <=> Diphosphate + Adenylyl sulfate (R00529, EC 2.7.7.4). Catalysed by sulfate adenylyltransferase subunit 1: W5S_3658; sulfate adenylyltransferase subunit 2: W5S_3659.
* L-Asparagine <=> L-Aspartate. ATP + L-Aspartate + L-Glutamine + H2O <=> AMP + Diphosphate + L-Asparagine + L-Glutamate (R00578, EC 6.3.5.4). Catalysed by asparagine synthase (glutamine-hydrolysing): W5S_3123.
* N-Acetylornithine <=> L-Ornithine. N-Acetylornithine + H2O <=> Acetate + L-Ornithine (R00669, EC 3.5.1.16). Catalysed by acetylornithine deacetylase: W5S_4421.
* Ethanol <=> Acetaldehyde. Ethanol + NADP+ <=> Acetaldehyde + NADPH + H+ (R00746, EC 1.1.1.2). Catalysed by alcohol/geraniol dehydrogenase (NADP+): W5S_1199.
* Ethanol <=> Acetaldehyde. Ethanol + NAD+ <=> Acetaldehyde + NADH + H+ (R00754, EC 1.1.1.1). Catalysed by S-(hydroxymethyl)glutathione dehydrogenase / alcohol dehydrogenase: W5S_1884; acetaldehyde dehydrogenase / alcohol dehydrogenase: W5S_2228; alcohol dehydrogenase, propanol-preferring: W5S_1196.
* 5-Phosphoribosylamine <=> 5-Phospho-alpha-D-ribose 1-diphosphate. 5-Phosphoribosylamine + Diphosphate + L-Glutamate <=> L-Glutamine + 5-Phospho-alpha-D-ribose 1-diphosphate + H2O (R01072, EC 2.4.2.14). Catalysed by amidophosphoribosyltransferase: W5S_1355.
* L-Leucine <=> 4-Methyl-2-oxopentanoate. L-Leucine + 2-Oxoglutarate <=> 4-Methyl-2-oxopentanoate + L-Glutamate (R01090, EC 2.6.1.42). Catalysed by branched-chain amino acid aminotransferase: W5S_4382.
* Phenyllactate <=> Phenylpyruvate. Phenyllactate + NAD+ <=> Phenylpyruvate + NADH + H+ (R01370, EC 1.1.1.237). Catalysed by hydroxycarboxylate dehydrogenase B: W5S_1712, W5S_2077.
* Phenyllactate <=> Phenylpyruvate. Phenyllactate + NADP+ <=> Phenylpyruvate + NADPH + H+ (R01371, EC 1.1.1.237). Catalysed by hydroxycarboxylate dehydrogenase B: W5S_1712, W5S_2077.
* alpha-D-Glucose <=> beta-D-Glucose (R01602, EC 5.1.3.3). Catalysed by aldose 1-epimerase: W5S_3057.
* beta-D-Glucose <=> beta-D-Glucose 6-phosphate. ATP + beta-D-Glucose <=> ADP + beta-D-Glucose 6-phosphate (R01600, EC 2.7.1.2). Catalysed by glucokinase: W5S_3044.
* Apo-[acyl-carrier protein] <=> Acyl-carrier protein. CoA + Apo-[acyl-carrier protein] <=> Adenosine 3',5'-bisphosphate + Acyl-carrier protein (R01625, EC 2.7.8.7). Catalysed by holo-[acyl-carrier protein] synthase: W5S_1118; enterobactin synthetase component D / holo-[acyl-carrier protein] synthase: W5S_0575.
* alpha-D-Glucose <=> alpha-D-Glucose 6-phosphate. ATP + alpha-D-Glucose <=> ADP + alpha-D-Glucose 6-phosphate (R01786, EC 2.7.1.2). Catalysed by glucokinase: W5S_3044.
* (S)-3-Hydroxybutanoyl-CoA <=> Acetoacetyl-CoA. (S)-3-Hydroxybutanoyl-CoA + NAD+ <=> Acetoacetyl-CoA + NADH + H+ (R01975, EC 1.1.1.35). Catalysed by 3-hydroxyacyl-CoA dehydrogenase / enoyl-CoA hydratase / 3-hydroxybutyryl-CoA epimerase: W5S_1328; 3-hydroxyacyl-CoA dehydrogenase / enoyl-CoA hydratase / 3-hydroxybutyryl-CoA epimerase / enoyl-CoA isomerase: W5S_4403.
* N-Acetylornithine <=> N-Acetyl-L-glutamate 5-semialdehyde. N-Acetylornithine + 2-Oxoglutarate <=> N-Acetyl-L-glutamate 5-semialdehyde + L-Glutamate (R02283, EC 2.6.1.11). Catalysed by acetylornithine/N-succinyldiaminopimelate aminotransferase: W5S_4190.
* Prunasin <=> Mandelonitrile. Prunasin + H2O <=> Mandelonitrile + D-Glucose (R02558, EC 3.2.1.21). Catalysed by beta-glucosidase: W5S_2900.
* (R,R)-Butane-2,3-diol <=> (R)-Acetoin. (R,R)-Butane-2,3-diol + NAD+ <=> (R)-Acetoin + NADH + H+ (R02946, EC 1.1.1.4). Catalysed by meso-butanediol dehydrogenase / (S,S)-butanediol dehydrogenase / diacetyl reductase: W5S_0317.
* Prunasin <=> Amygdalin. Prunasin + D-Glucose <=> Amygdalin + H2O (R02985, EC 3.2.1.21). Catalysed by beta-glucosidase: W5S_2900.
* (S)-3-Hydroxybutanoyl-CoA <=> Crotonoyl-CoA. (S)-3-Hydroxybutanoyl-CoA <=> Crotonoyl-CoA + H2O (R03026, EC 4.2.1.17). Catalysed by 3-hydroxyacyl-CoA dehydrogenase / enoyl-CoA hydratase / 3-hydroxybutyryl-CoA epimerase: W5S_1328; 3-hydroxyacyl-CoA dehydrogenase / enoyl-CoA hydratase / 3-hydroxybutyryl-CoA epimerase / enoyl-CoA isomerase: W5S_4403.
* (R)-3-(4-Hydroxyphenyl)lactate <=> 3-(4-Hydroxyphenyl)pyruvate. (R)-3-(4-Hydroxyphenyl)lactate + NAD+ <=> 3-(4-Hydroxyphenyl)pyruvate + NADH + H+ (R03337, EC 1.1.1.237). Catalysed by hydroxycarboxylate dehydrogenase B: W5S_1712, W5S_2077.
* (R)-3-(4-Hydroxyphenyl)lactate <=> 3-(4-Hydroxyphenyl)pyruvate. (R)-3-(4-Hydroxyphenyl)lactate + NADP+ <=> 3-(4-Hydroxyphenyl)pyruvate + NADPH + H+ (R03339, EC 1.1.1.237). Catalysed by hydroxycarboxylate dehydrogenase B: W5S_1712, W5S_2077.
* (S,S)-Butane-2,3-diol <=> (S)-Acetoin. (S,S)-Butane-2,3-diol + NAD+ <=> (S)-Acetoin + NADH + H+ (R03707, EC 1.1.1.76). Catalysed by meso-butanediol dehydrogenase / (S,S)-butanediol dehydrogenase / diacetyl reductase: W5S_0317.
* 5-Phosphoribosylamine <=> 5'-Phosphoribosylglycinamide. ATP + 5-Phosphoribosylamine + Glycine <=> ADP + Orthophosphate + 5'-Phosphoribosylglycinamide (R04144, EC 6.3.4.13). Catalysed by phosphoribosylamine---glycine ligase: W5S_0239.
* 5'-Phosphoribosylglycinamide <=> 5'-Phosphoribosyl-N-formylglycinamide. 10-Formyltetrahydrofolate + 5'-Phosphoribosylglycinamide <=> Tetrahydrofolate + 5'-Phosphoribosyl-N-formylglycinamide (R04325, EC 2.1.2.2). Catalysed by phosphoribosylglycinamide formyltransferase 1: W5S_3186.
* 5'-Phosphoribosyl-N-formylglycinamide <=> 2-(Formamido)-N1-(5'-phosphoribosyl)acetamidine. ATP + 5'-Phosphoribosyl-N-formylglycinamide + L-Glutamine + H2O <=> ADP + Orthophosphate + 2-(Formamido)-N1-(5'-phosphoribosyl)acetamidine + L-Glutamate (R04463, EC 6.3.5.3). Catalysed by phosphoribosylformylglycinamidine synthase: W5S_1133.
* 2-(Formamido)-N1-(5'-phosphoribosyl)acetamidine <=> Aminoimidazole ribotide. ATP + 2-(Formamido)-N1-(5'-phosphoribosyl)acetamidine <=> ADP + Orthophosphate + Aminoimidazole ribotide (R04208, EC 6.3.3.1). Catalysed by phosphoribosylformylglycinamidine cyclo-ligase: W5S_3185.
* Aminoimidazole ribotide <=> 5-Carboxyamino-1-(5-phospho-D-ribosyl)imidazole. ATP + Aminoimidazole ribotide + HCO3- <=> ADP + Orthophosphate + 5-Carboxyamino-1-(5-phospho-D-ribosyl)imidazole (R07404, EC 6.3.4.18). Catalysed by 5-(carboxyamino)imidazole ribonucleotide synthase: W5S_1246.
* 5-Carboxyamino-1-(5-phospho-D-ribosyl)imidazole <=> 1-(5-Phospho-D-ribosyl)-5-amino-4-imidazolecarboxylate (R07405, EC 5.4.99.18). Catalysed by 5-(carboxyamino)imidazole ribonucleotide mutase: W5S_1247.
* 1-(5-Phospho-D-ribosyl)-5-amino-4-imidazolecarboxylate <=> 1-(5'-Phosphoribosyl)-5-amino-4-(N-succinocarboxamide)-imidazole. ATP + 1-(5-Phospho-D-ribosyl)-5-amino-4-imidazolecarboxylate + L-Aspartate <=> ADP + Orthophosphate + 1-(5'-Phosphoribosyl)-5-amino-4-(N-succinocarboxamide)-imidazole (R04591, EC 6.3.2.6). Catalysed by phosphoribosylaminoimidazole-succinocarboxamide synthase: W5S_3175.
* 1-(5'-Phosphoribosyl)-5-amino-4-(N-succinocarboxamide)-imidazole <=> 1-(5'-Phosphoribosyl)-5-amino-4-imidazolecarboxamide. 1-(5'-Phosphoribosyl)-5-amino-4-(N-succinocarboxamide)-imidazole <=> Fumarate + 1-(5'-Phosphoribosyl)-5-amino-4-imidazolecarboxamide (R04559, EC 4.3.2.2). Catalysed by adenylosuccinate lyase: W5S_2097, W5S_4346.
* 1-(5'-Phosphoribosyl)-5-amino-4-imidazolecarboxamide <=> 1-(5'-Phosphoribosyl)-5-formamido-4-imidazolecarboxamide. 10-Formyltetrahydrofolate + 1-(5'-Phosphoribosyl)-5-amino-4-imidazolecarboxamide <=> Tetrahydrofolate + 1-(5'-Phosphoribosyl)-5-formamido-4-imidazolecarboxamide (R04560, EC 2.1.2.3). Catalysed by phosphoribosylaminoimidazolecarboxamide formyltransferase / IMP cyclohydrolase: W5S_0240.
* 5'-Phosphoribosylglycinamide <=> 5'-Phosphoribosyl-N-formylglycinamide. Formate + ATP + 5'-Phosphoribosylglycinamide <=> ADP + Orthophosphate + 5'-Phosphoribosyl-N-formylglycinamide (R06974, EC 6.3.1.21). Catalysed by phosphoribosylglycinamide formyltransferase 2: W5S_2063.
* (2S,3S)-3-Hydroxy-2-methylbutanoyl-CoA <=> 2-Methylacetoacetyl-CoA. (2S,3S)-3-Hydroxy-2-methylbutanoyl-CoA + NAD+ <=> 2-Methylacetoacetyl-CoA + NADH + H+ (R04203, EC 1.1.1.35). Catalysed by 3-hydroxyacyl-CoA dehydrogenase / enoyl-CoA hydratase / 3-hydroxybutyryl-CoA epimerase: W5S_1328; 3-hydroxyacyl-CoA dehydrogenase / enoyl-CoA hydratase / 3-hydroxybutyryl-CoA epimerase / enoyl-CoA isomerase: W5S_4403.
* (2S,3S)-3-Hydroxy-2-methylbutanoyl-CoA <=> 2-Methylbut-2-enoyl-CoA. (2S,3S)-3-Hydroxy-2-methylbutanoyl-CoA <=> 2-Methylbut-2-enoyl-CoA + H2O (R04204, EC 4.2.1.17). Catalysed by 3-hydroxyacyl-CoA dehydrogenase / enoyl-CoA hydratase / 3-hydroxybutyryl-CoA epimerase: W5S_1328; 3-hydroxyacyl-CoA dehydrogenase / enoyl-CoA hydratase / 3-hydroxybutyryl-CoA epimerase / enoyl-CoA isomerase: W5S_4403.
* 2-Octaprenyl-6-methoxy-1,4-benzoquinone <=> 2-Octaprenyl-3-methyl-6-methoxy-1,4-benzoquinone. 2-Octaprenyl-6-methoxy-1,4-benzoquinone + S-Adenosyl-L-methionine <=> 2-Octaprenyl-3-methyl-6-methoxy-1,4-benzoquinone + S-Adenosyl-L-homocysteine (R04990). Catalysed by demethylmenaquinone methyltransferase / 2-methoxy-6-polyprenyl-1,4-benzoquinol methylase: W5S_4416.
* 2-Octaprenyl-3-methyl-5-hydroxy-6-methoxy-1,4-benzoquinone <=> Ubiquinone-8. 2-Octaprenyl-3-methyl-5-hydroxy-6-methoxy-1,4-benzoquinone + S-Adenosyl-L-methionine <=> Ubiquinone-8 + S-Adenosyl-L-homocysteine (R05614, EC 2.1.1.64). Catalysed by 2-polyprenyl-6-hydroxyphenyl methylase / 3-demethylubiquinone-9 3-methyltransferase: W5S_3210.
* meso-2,3-Butanediol <=> (R)-Acetoin. meso-2,3-Butanediol + NAD+ <=> (R)-Acetoin + NADH + H+ (R10505, EC 1.1.1.-). Catalysed by meso-butanediol dehydrogenase / (S,S)-butanediol dehydrogenase / diacetyl reductase: W5S_0317.
* Links Sinigrin and Sinigrin-6-phosphate. Sinigrin + Protein N(pi)-phospho-L-histidine <=> Sinigrin-6-phosphate + Protein histidine (R13791, EC 2.7.1.-). Catalysed by beta-glucoside PTS system EIICBA component: W5S_0657, W5S_0872, W5S_2657, W5S_2724.
* UDP-glucose <=> D-Glucose 1-phosphate. UTP + D-Glucose 1-phosphate <=> Diphosphate + UDP-glucose (R00289, EC 2.7.7.9). Catalysed by UTP--glucose-1-phosphate uridylyltransferase: W5S_2225, W5S_3000.
* D-Fructose <=> D-Fructose 6-phosphate. ATP + D-Fructose <=> ADP + D-Fructose 6-phosphate (R00760, EC 2.7.1.4). Catalysed by fructokinase: W5S_0405, W5S_3301.
* Sucrose <=> D-Fructose. Sucrose + H2O <=> D-Fructose + D-Glucose (R00801, EC 3.2.1.20, 3.2.1.26). Catalysed by alpha-glucosidase: W5S_2597; beta-fructofuranosidase: W5S_0402.
* Enzyme N6-(dihydrolipoyl)lysine + NAD+ <=> Enzyme N6-(lipoyl)lysine + NADH + H+ (R07618, EC 1.8.1.4). Catalysed by dihydrolipoyl dehydrogenase: W5S_3892.
* Sinigrin-6-phosphate + H2O <=> Allyl isothiocyanate + Sulfate + D-Glucose 6-phosphate (R13792, EC 3.2.1.86). Catalysed by 6-phospho-beta-glucosidase: W5S_0011, W5S_0035, W5S_0671, W5S_0871, W5S_2455, W5S_2656, W5S_2723.

Other genes on the map
* W5S_4287: Thiosulfate sulfurtransferase glpE [K02439; EC 2.8.1.1]
* W5S_2791: Phosphate acyltransferase [K03621; EC 2.3.1.274]
* W5S_0170: N-carbamoylputrescine amidase [K12251; EC 3.5.1.53]
* W5S_0996: Pyoverdine biosynthesis protein PvcB [K22874; EC 1.14.20.9, 1.14.20.10]
* W5S_0995: Pyoverdine chromophore biosynthetic protein PvcA [K22952; EC 4.1.99.24]
* W5S_0722: Putative lipid carrier protein [K24843]

The pathway described above: Biosynthesis of secondary metabolites - Pectobacterium parmentieri SCC3193
KEGG pathway pec01110

Modules complete in this genome
* Valine/isoleucine biosynthesis, pyruvate => valine / 2-oxobutanoate => isoleucine (M00019)
* Cysteine biosynthesis, serine => cysteine (M00021)
* Shikimate pathway, phosphoenolpyruvate + erythrose-4P => chorismate (M00022)
* Tryptophan biosynthesis, chorismate => tryptophan (M00023)
* Phenylalanine biosynthesis, chorismate => phenylpyruvate => phenylalanine (M00024)
* Riboflavin biosynthesis, plants and bacteria, GTP => riboflavin/FMN/FAD (M00125)
* C10-C20 isoprenoid biosynthesis, bacteria (M00364)
* Histidine biosynthesis, PRPP => histidine (M00026)
* Glyoxylate cycle (M00012)
* Menaquinone biosynthesis, chorismate (+ polyprenyl-PP) => menaquinol (M00116)
* Ubiquinone biosynthesis, prokaryotes, chorismate (+ polyprenyl-PP) => ubiquinol (M00117)
* Pantothenate biosynthesis, valine/L-aspartate => pantothenate (M00119)
* Threonine biosynthesis, aspartate => homoserine => threonine (M00018)
* Heme biosynthesis, plants and bacteria, glutamate => heme (M00121)
* C5 isoprenoid biosynthesis, non-mevalonate pathway (M00096)
* Leucine biosynthesis, 2-oxoisovalerate => 2-oxoisocaproate (M00432)
* Siroheme biosynthesis, glutamyl-tRNA => siroheme (M00846)
* dTDP-L-Rha biosynthesis, Glc-1P => dTDP-L-Rha (M00793)
* Aerobactin biosynthesis, lysine => aerobactin (M00918)
* Ubiquinone biosynthesis, O2-independent, prokaryotes, chorismate (+ polyprenyl-PP) => ubiquinol (M00989)
